AGORA2 Bifidobacterium dentium ATCC 27678: Arginine and proline metabolism
Organism: Bifidobacterium dentium ATCC 27678
12 reactions and 14 genes.

- 5-Deoxyadenosine + H2O → 5-deoxyribose + Adenine in the cytosol. 5-deoxyadenosine nuclosidase, no gene assigned.
- N-acetyl-L-glutamate(2-) + ATP → N-acetyl-L-gamma-glutamyl phosphate(3-) + ADP in the cytosol. acetylglutamate kinase (EC 2.7.2.8), encoded by 473819.7.1635_19_1.peg. MetaNetX MNXR382.
- N(2)-acetyl-L-ornithine + Carbamoyl phosphate → N-Acetyl-L-citrulline + phosphate in the cytosol. N-acetylornithine carbamoyltransferase (EC 2.1.3.9), encoded by 6666666.58910.peg.1674. MetaNetX MNXR8742.
- N(2)-acetyl-L-ornithine + 2-Oxoglutarate ⇌ 2-acetamido-5-oxopentanoate + L-glutamate in the cytosol. acetylornithine transaminase (EC 2.6.1.11), encoded by 473819.7.1634_7.peg. MetaNetX MNXR30610.
- ATP + L-glutamate → ADP + L-Glutamate 5-phosphate in the cytosol. glutamate 5-kinase (EC 2.7.2.11), encoded by 473819.7.380.peg. MetaNetX MNXR32778.
- S-Adenosyl-L-methionine + H+ ⇌ S-Adenosylmethioninamine + CO2 in the cytosol. Adenosylmethionine Decarboxylase (EC 4.1.1.50), no gene assigned. MetaNetX MNXR484.
- Allophanate + H2O + 3 H+ → 2 CO2 + 2 Ammonium in the cytosol. allophanate hydrolase (EC 3.5.1.54), encoded by 6666666.58910.peg.628 and 6666666.58910.peg.628. MetaNetX MNXR81667.
- 2-Oxoglutarate + erythro-4-hydroxy-L-glutamate(1-) → 4-hydroxy-2-oxoglutarate(2-) + L-glutamate in the cytosol. L-Erythro-4-Hydroxyglutamate:2-Oxoglutarate Aminotransferase (EC 2.6.1.1), encoded by 6666666.58910.peg.439 or 6666666.58910.peg.47 or 6666666.58910.peg.386 or 6666666.58910.peg.1270 or 6666666.58910.peg.1820 or 6666666.58910.peg.364 or 6666666.58910.peg.888. MetaNetX MNXR33771.
- 5-Methylthioadenosine + H2O → 5-Methylthio-D-ribose + Adenine in the cytosol. methylthioadenosine nucleosidase (EC 3.2.2.16), encoded by 6666666.58910.peg.353 and 6666666.58910.peg.353. MetaNetX MNXR3638.
- NADP+ + L-proline ⇌ 1-Pyrroline-5-carboxylate + 2 H+ + NADPH in the cytosol. L-ProlineNADP+ 5-oxidoreductase (EC 1.5.1.2), encoded by 6666666.58910.peg.2131. MetaNetX MNXR7299.
- NAD+ + L-proline → 1-Pyrroline-5-carboxylate + 2 H+ + NADH in the cytosol. L-ProlineNAD+ 5-Oxidoreductase (EC 1.5.1.2, 1.5.99.8), encoded by 6666666.58910.peg.2131. Rhea 14108; KEGG R01248; MetaNetX MNXR102303.
- H2O + 2 H+ + Urea → CO2 + 2 Ammonium in the cytosol. urease (EC 3.5.1.5), no gene assigned. MetaNetX MNXR84402.